Tryptophan metabolism in Erysipelotrichaceae bacterium 2 2 44A
Subsystem of AGORA2 Erysipelotrichaceae bacterium 2 2 44A, a genome-scale metabolic model of Erysipelotrichaceae bacterium 2 2 44A, version 2.01. It holds 9 reactions and 9 genes.

1. Acetyl Coenzyme A C-Acetyltransferase (ACACT1r), EC 2.3.1.9
   2 Acetyl-CoA <-> Acetoacetyl-CoA + Coenzyme A  (cytosol)
   Genes: (HMPREF9022_RS24300 or HMPREF9022_RS24305) or (HMPREF9022_RS24300 or HMPREF9022_RS24305)

2. anthranilate synthase (ANS), EC 4.1.3.27
   chorismate + L-glutamine -> anthranilate + L-glutamate + proton + Pyruvate  (cytosol)
   Genes: HMPREF9022_RS14515 and HMPREF9022_RS14510

3. anthranilate phosphoribosyltransferase (ANPRT), EC 2.4.2.18
   anthranilate + 5-Phospho-alpha-D-ribose 1-diphosphate -> Diphosphate + N-(5-Phospho-D-ribosyl)anthranilate  (cytosol)
   Genes: HMPREF9022_RS14505

4. phosphoribosylanthranilate isomerase (PRAI), EC 5.3.1.24
   N-(5-Phospho-D-ribosyl)anthranilate <-> 1-(2-Carboxyphenylamino)-1-deoxy-D-ribulose 5-phosphate  (cytosol)
   Genes: HMPREF9022_RS14495

5. indole-3-glycerol-phosphate synthase (IGPS), EC 4.1.1.48
   1-(2-Carboxyphenylamino)-1-deoxy-D-ribulose 5-phosphate + proton -> C-(3-Indolyl)-glycerol 3-phosphate + Carbon dioxide + Water  (cytosol)
   Genes: HMPREF9022_RS14500

6. tryptophan synthase (indoleglycerol phosphate) (TRPS1), EC 4.2.1.20
   C-(3-Indolyl)-glycerol 3-phosphate + L-serine -> Glyceraldehyde 3-phosphate + Water + L-tryptophan  (cytosol)
   Genes: HMPREF9022_RS14485 and HMPREF9022_RS14490

7. (1S,2R)-1-C-(indol-3-yl)glycerol 3-phosphate (TRPS3r), EC 4.2.1.20
   C-(3-Indolyl)-glycerol 3-phosphate <-> Glyceraldehyde 3-phosphate + Indole  (cytosol)
   Genes: HMPREF9022_RS14490 and HMPREF9022_RS14485

8. tryptophan synthase (indole) (TRPS2), EC 4.2.1.122, 4.2.1.20
   Indole + L-serine -> Water + L-tryptophan  (cytosol)
   Genes: HMPREF9022_RS14490 and HMPREF9022_RS14485

9. anthranilate synthase 2 (ANS2), EC 4.1.3.27
   chorismate + Ammonium -> anthranilate + Water + proton + Pyruvate  (cytosol)
   Genes: HMPREF9022_RS14515 and HMPREF9022_RS14510